One subsystem of Pseudomonas putida KT2440 (brsynth/rptools), a genome-scale metabolic model of Pseudomonas putida KT2440: 4 reactions and 4 genes.

1. R66288949, EC 1.1.1.205
   IMP + H2O + NAD(+) => H(+) + NADH + XMP  (cytoplasm)
   Genes: Q88P22_PSEPK

2. RE1876561, EC 6.3.5.2
   H2O + XMP + ATP + L-glutamine => 2 H(+) + diphosphate + GMP + AMP + L-glutamate  (cytoplasm)
   Genes: GUAA_PSEPK

3. R455A49C3, EC 2.7.4.8
   GMP + ATP <=> GDP + ADP  (cytoplasm)
   Genes: KGUA_PSEPK

4. RC2D8CC50, EC 2.7.4.6
   ATP + GDP <=> GTP + ADP  (cytoplasm)
   Genes: NDK_PSEPK

Genes: KGUA_PSEPK, Q88P22_PSEPK, NDK_PSEPK, GUAA_PSEPK

Subsystem: metacyc:guanosine ribonucleotides de novo biosynthesis